AGORA2 Clostridium acetobutylicum DSM 1731: Reactions with no subsystem
Organism: Clostridium acetobutylicum DSM 1731
6 reactions and 7 genes.

1. ATP synthase (four protons for one ATP) (ATPS4), EC 3.6.3.14
   ADP [cytosol] + 4 H+ [extracellular space] + phosphate [cytosol] => ATP [cytosol] + H2O [cytosol] + 3 H+ [cytosol]
   Genes: SMB_RS14705 and unknown gene and SMB_RS14685 and atpD and SMB_RS14725 and atpA and unknown gene and atpG and unknown gene

2. hydrogen:ferredoxin oxidoreductase (HYD4), EC 1.12.7.2
   Reduced ferredoxin => Oxidized ferredoxin + Hydrogen  (cytosol)

3. NADH dehydrogenase (ubiquinone-8 & 3.5 protons) (NADH6), EC 1.6.5.3
   4.5 H+ [cytosol] + NADH [cytosol] + Ubiquinone-8 [cytosol] => 3.5 H+ [extracellular space] + NAD+ [cytosol] + Ubiquinol-8 [cytosol]
   Genes: SMB_RS01090

4. NADH dehydrogenase (menaquinone-8 & 2 protons) (NADH7), EC 1.6.5.3
   3 H+ [cytosol] + Menaquinone 8 [cytosol] + NADH [cytosol] => 2 H+ [extracellular space] + Menaquinol 8 [cytosol] + NAD+ [cytosol]
   Genes: SMB_RS01090

5. NADH dehydrogenase (demethylmenaquinone-8 & 2.8 protons) (NADH8), EC 1.6.5.3
   2-Demethylmenaquinone 8 [cytosol] + 3.8 H+ [cytosol] + NADH [cytosol] => 2-Demethylmenaquinol 8 [cytosol] + 2.8 H+ [extracellular space] + NAD+ [cytosol]
   Genes: SMB_RS01090

6. bio1
   0.0079397 10-Formyltetrahydrofolate + 0.0079397 2-Demethylmenaquinone 8 + 0.0079397 5-Methyltetrahydrofolate + 0.0079397 acyl carrier protein + 0.0018061 Peptidoglycan polymer (n subunits) + 0.0079397 Adenosylcobalamin + 0.0018061 Anteisoheptadecanoyllipoteichoic acid (n=24), linked, unsubstituted + 0.0018061 Anteisoheptadecanoyllipoteichoic acid (n=24), linked, N-acetyl-D-glucosamine + 0.0018061 Anteisoheptadecanoyllipoteichoic acid (n=24), linked, D-alanine substituted + 0.0018061 Anteisoheptadecanoyllipoteichoic acid (n=24), linked, glucose substituted + 0.26756 L-alanine + 0.0079397 S-Adenosyl-L-methionine + 0.1934 L-arginine + 0.14833 L-asparagine + 0.14833 L-aspartate + 41.2914 ATP + 0.0079397 calcium(2+) + 0.0079397 Chloride + 0.0085871 cardiolipin (tetraoctadecanoyl, n-C18:0) + 0.0085871 cardiolipin (14-methyl-hexadecanoyl, anteiso-C17) + 0.0085871 cardiolipin (15-methyl-hexadecanoyl, iso-C17) + 0.0079397 CoA + 0.0079397 Co2+ + 0.026124 CTP + 0.0079397 Cu2+ + 0.056954 L-cysteine + 0.018573 dATP + 0.0083055 dCTP + 0.0083055 dGTP + DNA replication + 0.018573 dTTP + 0.0079397 FAD + 0.0079397 Fe2+ + 0.0079397 Fe3+ + 0.261 L-glutamine + 0.261 L-glutamate + 0.40933 Glycine + 0.0018061 glycerol teichoic acid (n=45), linked, unsubstituted + 0.0018061 glycerol teichoic acid (n=45), linked, D-ala substituted + 0.0018061 glycerol teichoic acid (n=45), linked, glucose substituted + 0.0079397 Reduced glutathione + 0.042403 GTP + 41.257 H+ + 0.081948 L-histidine + 0.0018061 Isoheptadecanoyllipoteichoic acid (n=24), linked, unsubstituted + 0.0018061 Isoheptadecanoyllipoteichoic acid (n=24), linked, N-acetyl-D-glucosamine + 0.0018061 Isoheptadecanoyllipoteichoic acid (n=24), linked, D-alanine substituted + 0.0018061 Isoheptadecanoyllipoteichoic acid (n=24), linked, glucose substituted + 0.27043 L-isoleucine + 0.0079397 potassium + 0.34746 L-leucine + 0.3237 L-lysine + 0.1135 L-methionine + 0.0079397 magnesium + 0.0079397 Mn2+ + 0.0079397 Menaquinone 8 + 0.0079397 NAD+ + 0.0079397 NADP+ + 0.0085871 phosphatidylethanolamine (dioctadecanoyl, n-C18:0) + 0.0085871 Phosphatidylethanolamine (14-methyl-hexadecanoyl, anteiso-C17) + 0.0085871 Phosphatidylethanolamine (15-methyl-hexadecanoyl, iso-C17) + 0.0085871 Phosphatidylglycerol (dioctadecanoyl, n-C18:0) + 0.0085871 Phosphatidylglycerol (14-methyl-hexadecanoyl, anteiso-C17) + 0.0085871 Phosphatidylglycerol (15-methyl-hexadecanoyl, iso-C17) + 0.17619 L-phenylalanine + 0.0079397 Protoheme + 0.16103 L-proline + Protein biosynthesis + 0.0079397 Putrescine + 0.0079397 Pyridoxal 5-phosphate + 0.0079397 Ubiquinone-8 + 0.0079397 Riboflavin + RNA transcription + 0.21675 L-serine + 0.0079397 Siroheme + 0.0079397 sulfate + 0.0079397 Spermidine + 0.0018061 Stearoyllipoteichoic acid (n=24), linked, unsubstituted + 0.0018061 Stearoyllipoteichoic acid (n=24), linked, N-acetyl-D-glucosamine + 0.0018061 Stearoyllipoteichoic acid (n=24), linked, D-alanine substituted + 0.0018061 Stearoyllipoteichoic acid (n=24), linked, glucose substituted + 0.0018061 minor teichoic acid (acetylgalactosamine glucose phosphate, n=30) + 0.0079397 5,6,7,8-Tetrahydrofolate + 0.0079397 Thiamine diphosphate + 0.18684 L-threonine + 0.054496 L-tryptophan + 0.11104 L-tyrosine + 0.0018061 Undecaprenyl diphosphate + 0.028225 UTP + 0.30772 L-valine + 0.0079397 Zinc => 0.0072242 Peptidoglycan polymer (n-1 subunits) + 41.257 ADP + 0.0079397 apoprotein + Produced biomass + 0.0079397 Cobinamide + 0.0079397 5,6-Dimethylbenzimidazole + 45.354 H2O + 41.2491 phosphate + 0.1849 Diphosphate  (cytosol)

Genes: SMB_RS14705, SMB_RS14685, atpD, SMB_RS14725, atpA, atpG, SMB_RS01090